One subsystem of AA2 (Toepfer-Lab/C7-maize-syncom), a genome-scale metabolic model of an organism or community that the file does not name: 12 reactions and 14 genes.
The model file names no subsystems; reactions are grouped by the subsystem or pathway that their identifiers have in BiGG, VMH, KEGG or MetaCyc, so a group may be only a fragment of its pathway.

- Coenzyme A + S Succinyldihydrolipoamide → Dihydrolipoamide + Succinyl-CoA in the cytosol. Oxoglutarate dehydrogenase (dihydrolipoamide S-succinyltransferase) (EC 2.3.1.61), encoded by WP_079212427.1.
- ATP + Coenzyme A + Succinate ⇌ ADP + Phosphate + Succinyl-CoA in the cytosol. Succinyl-CoA synthetase (ADP-forming) (EC 6.2.1.5), encoded by WP_007872220.1 or (WP_007872220.1 and WP_007872231.1).
- 2-Demethylmenaquinol 8 + Fumarate → 2-Demethylmenaquinone 8 + Succinate in the cytosol. Fumarate reductase (EC 1.3.99.1), no gene assigned.
- Fumarate + H2O ⇌ L-Malate in the cytosol. Fumarase (EC 4.2.1.2), encoded by WP_007874840.1 or WP_079213497.1.
- L-Malate + Nicotinamide adenine dinucleotide ⇌ H+ + Nicotinamide adenine dinucleotide - reduced + Oxaloacetate in the cytosol. Malate dehydrogenase (EC 1.1.1.299, 1.1.1.37), encoded by WP_079212622.1.
- Acetyl-CoA + H2O + Oxaloacetate → Citrate + Coenzyme A + H+ in the cytosol. Citrate synthase (EC 2.3.3.1, 2.3.3.16, 2.3.3.3), encoded by WP_007874940.1 or WP_007875170.1 or WP_007878391.1.
- Citrate ⇌ Isocitrate in the cytosol. Aconitate hydratase (EC 4.2.1.3), encoded by WP_079211008.1 or WP_079211380.1.
- Cis-Aconitate + H2O ⇌ Isocitrate in the cytosol. Aconitase (half-reaction B, Isocitrate hydro-lyase) (EC 4.2.1.3), encoded by WP_079211008.1 or WP_079211380.1.
- Isocitrate + Nicotinamide adenine dinucleotide phosphate ⇌ 2-Oxoglutarate + CO2 + Nicotinamide adenine dinucleotide phosphate - reduced in the cytosol. Isocitrate dehydrogenase (NADP) (EC 1.1.1.42), encoded by WP_007875282.1.
- 2-Oxoglutarate + Coenzyme A + Nicotinamide adenine dinucleotide → CO2 + Nicotinamide adenine dinucleotide - reduced + Succinyl-CoA in the cytosol. 2-Oxogluterate dehydrogenase (EC 1.2.1.52, 1.2.4.2, 1.8.1.4, 2.3.1.61), encoded by WP_079212427.1 or (WP_007872218.1 and WP_079212427.1).
- Citrate ⇌ Cis-Aconitate + H2O in the cytosol. Aconitase (half-reaction A, Citrate hydro-lyase) (EC 4.2.1.3), encoded by WP_079211008.1 or WP_079211380.1.
- Citrate → Acetate + Oxaloacetate in the cytosol. Citrate lyase (EC 4.1.3.6), encoded by WP_247645108.1.

Genes: WP_079211008.1, WP_079211380.1, WP_079212427.1, WP_007872218.1, WP_247645108.1, WP_007874940.1, WP_007875170.1, WP_007878391.1, WP_007874840.1, WP_079213497.1, WP_007875282.1, WP_079212622.1, WP_007872220.1, WP_007872231.1

Subsystem: Citric Acid Cycle